Glutathione metabolism in Streptococcus pyogenes M1 476
Subsystem of 1207470.4 (emmamglass/PATHGENN), a genome-scale metabolic model of Streptococcus pyogenes M1 476. It holds 4 reactions and 4 genes.
The model file names no subsystems; reactions are grouped by the subsystem or pathway that their identifiers have in BiGG, VMH, KEGG or MetaCyc, so a group may be only a fragment of its pathway.
The model names genes by KEGG entries, such as spy:SPy_1239. These are probably homologs, not this organism's own genes.

1. Cytosol Aminopeptidase, EC 3.4.11.1, 3.4.11.2, 3.4.11.23
   R-S-Cysteinylglycine + H2O ⇌ R-S-Alanine + Glycine  (cytosol)
   Genes: spy:SPy_1239

2. L-cysteinylglycine dipeptidase, EC 3.4.11.1, 3.4.11.2, 3.4.11.23
   Cys-Gly + H2O ⇌ Glycine + L-Cysteine  (cytosol)
   Genes: spy:SPy_1239

3. Glutathione Reductase (Nadph), EC 1.6.4.2, 1.8.1.7
   Oxidized glutathione + NADPH + H+ ⇌ NADP + 2 GSH  (cytosol)
   Genes: spy:SPy_0813

4. GLUTATHIONE PEROXIDASE 6, EC 1.11.1.9
   H2O2 + 2 GSH → 2 H2O + Oxidized glutathione  (cytosol)
   Genes: hdn:Hden_1961 or spy:SPy_0605